# Propanoate metabolism - Bacteroides fragilis BOB25
KEGG pathway bfb00640
Organism: Bacteroides fragilis BOB25 (Prokaryotes > Bacteria > Bacteroidota > Bacteroides)
Projected from a reference pathway through KEGG orthologs, so not all of it need apply to this organism.
Class: Metabolism > Carbohydrate metabolism

Propanoyl-CoA metabolism, propanoyl-CoA => succinyl-CoA (module M00741, partly present)
Step 1: Propanoyl-CoA => (S)-Methylmalonyl-CoA. ATP + Propanoyl-CoA + HCO3- <=> ADP + Orthophosphate + (S)-Methylmalonyl-CoA (R01859, EC 6.4.1.3). Catalysed by propionyl-CoA carboxylase beta subunit: VU15_15820.
Step 2: (S)-Methylmalonyl-CoA <=> (R)-Methylmalonyl-CoA. (R)-Methylmalonyl-CoA <=> (S)-Methylmalonyl-CoA (R02765, EC 5.1.99.1). Catalysed by methylmalonyl-CoA/ethylmalonyl-CoA epimerase: VU15_14675.
Step 3: (R)-Methylmalonyl-CoA <=> Succinyl-CoA (R00833, EC 5.4.99.2). Catalysed by methylmalonyl-CoA mutase: VU15_17045, VU15_17050.

Further reactions
* Oxaloacetate + Propanoyl-CoA <=> 2-Methylcitrate. 2-Methylcitrate + CoA <=> Propanoyl-CoA + Oxaloacetate + H2O (R00931, EC 2.3.3.5). Catalysed by 2-methylcitrate synthase: VU15_16810.
* (Z)-But-2-ene-1,2,3-tricarboxylate <=> (2S,3R)-3-Hydroxybutane-1,2,3-tricarboxylate. (2S,3R)-3-Hydroxybutane-1,2,3-tricarboxylate <=> (Z)-But-2-ene-1,2,3-tricarboxylate + H2O (R04425, EC 4.2.1.99). Catalysed by aconitate hydratase A / 2-methylisocitrate dehydratase: VU15_16820.
* Propanoyl-CoA <=> Propionyladenylate. Propionyladenylate + CoA <=> AMP + Propanoyl-CoA (R00926, EC 6.2.1.1). Catalysed by acetyl-CoA synthetase: VU15_01820.
* Propionyladenylate <=> Propanoate. ATP + Propanoate <=> Diphosphate + Propionyladenylate (R01354, EC 6.2.1.1). Catalysed by acetyl-CoA synthetase: VU15_01820.
* Propanoate <=> Propanoyl-CoA. ATP + Propanoate + CoA <=> ADP + Orthophosphate + Propanoyl-CoA (R00920, EC 6.2.1.13). Catalysed by acetate---CoA ligase (ADP-forming): VU15_20850.
* Propanoyl phosphate <=> Propanoyl-CoA. Propanoyl-CoA + Orthophosphate <=> Propanoyl phosphate + CoA (R00921, EC 2.3.1.8). Catalysed by phosphate acetyltransferase: VU15_01630.
* 2-Oxobutanoate <=> Propanoyl-CoA. 2-Oxobutanoate + CoA <=> Propanoyl-CoA + Formate (R06987, EC 2.3.1.54). Catalysed by formate C-acetyltransferase: VU15_05780.
* Thiamin diphosphate + 2-Oxobutanoate => 2-(alpha-Hydroxypropyl)thiamine diphosphate. 2-Oxobutanoate + Thiamin diphosphate <=> 2-(alpha-Hydroxypropyl)thiamine diphosphate + CO2 (R10996, EC 1.2.4.4). Catalysed by 2-oxoisovalerate dehydrogenase E1 component: VU15_06855.
* 2-(alpha-Hydroxypropyl)thiamine diphosphate + Enzyme N6-(lipoyl)lysine <=> Enzyme N6-(S-propyldihydrolipoyl)lysine + Thiamin diphosphate (R10997, EC 1.2.4.4). Catalysed by 2-oxoisovalerate dehydrogenase E1 component: VU15_06855.
* Enzyme N6-(dihydrolipoyl)lysine => Enzyme N6-(lipoyl)lysine. Enzyme N6-(dihydrolipoyl)lysine + NAD+ <=> Enzyme N6-(lipoyl)lysine + NADH + H+ (R07618, EC 1.8.1.4). Catalysed by dihydrolipoyl dehydrogenase: VU15_06840, VU15_21415.
* Propanoate <=> Propanoyl phosphate. ATP + Propanoate <=> ADP + Propanoyl phosphate (R01353, EC 2.7.2.1). Catalysed by acetate kinase: VU15_01635.
* Acetyl-CoA => Malonyl-CoA. ATP + Acetyl-CoA + HCO3- <=> ADP + Orthophosphate + Malonyl-CoA (R00742, EC 6.4.1.2). Catalysed by acetyl-CoA carboxylase, biotin carboxylase subunit: VU15_15810.
* Succinate <=> Succinyl-CoA. ATP + Succinate + CoA <=> ADP + Orthophosphate + Succinyl-CoA (R00405, EC 6.2.1.5). Catalysed by succinyl-CoA synthetase alpha subunit: VU15_09785; succinyl-CoA synthetase beta subunit: sucC (VU15_09790).
* Glycerone phosphate => Methylglyoxal. Glycerone phosphate <=> Methylglyoxal + Orthophosphate (R01016, EC 4.2.3.3). Catalysed by methylglyoxal synthase: VU15_17215.
* Methylglyoxal => Hydroxyacetone. Methylglyoxal + NADPH + H+ <=> Hydroxyacetone + NADP+ (R02528, EC 1.1.1.-). Catalysed by NADP-dependent alcohol dehydrogenase: VU15_11900.
* Propane-1,2-diol <=> (S)-Lactaldehyde. Propane-1,2-diol + NAD+ <=> (S)-Lactaldehyde + NADH + H+ (R02257, EC 1.1.1.77). Catalysed by lactaldehyde reductase: VU15_00610.

Other genes on the map
* VU15_06805: pyruvate carboxylase subunit
